# Cardiolipin Biosynthesis CL(a-13:0/a-25:0/i-20:0/i-17:0) (SMP0045197, PW046101)

Organism: Homo sapiens
Category: Disease

## Description
Cardiolipin (CL) is an important component of the inner mitochondrial membrane where it constitutes about 20% of the total lipid composition. It is essential for the optimal function of numerous enzymes that are involved in mitochondrial energy metabolism. (Wikipedia) Cardiolipin biosynthesis occurs mainly in the mitochondria, but there also exists an alternative synthesis route for CDP-diacylglycerol that takes place in the endoplasmic reticulum. This second route may supplement this pathway. All membrane-localized enzymes are coloured dark green in the image. First, dihydroxyacetone phosphate (or glycerone phosphate) from glycolysis is used by the cytosolic enzyme glycerol-3-phosphate dehydrogenase [NAD(+)] to synthesize sn-glycerol 3-phosphate. Second, the mitochondrial outer membrane enzyme glycerol-3-phosphate acyltransferase esterifies an acyl-group to the sn-1 position of sn-glycerol 3-phosphate to form 1-acyl-sn-glycerol 3-phosphate (lysophosphatidic acid or LPA). Third, the enzyme 1-acyl-sn-glycerol-3-phosphate acyltransferase converts LPA into phosphatidic acid (PA or 1,2-diacyl-sn-glycerol 3-phosphate) by esterifying an acyl-group to the sn-2 position of the glycerol backbone. PA is then transferred to the inner mitochondrial membrane to continue cardiolipin synthesis. Fourth, magnesium-dependent phosphatidate cytidylyltransferase catalyzes the conversion of PA into CDP-diacylglycerol. Fifth, CDP-diacylglycerol--glycerol-3-phosphate 3-phosphatidyltransferase synthesizes phosphatidylglycerophosphate (PGP). Sixth, phosphatidylglycerophosphatase and protein-tyrosine phosphatase dephosphorylates PGP to form phosphatidylglycerol (PG). Last, cardiolipin synthase catalyzes the synthesis of cardiolipin by transferring a phosphatidyl group from a second CDP-diacylglycerol to PG. It requires a divalent metal cation cofactor. Newly synthesized cardiolipins undergo remodeling, a process carried out by the enzyme tafazzin. A mutated tafazzin gene disrupts this post-synthetic remodeling and causes Barth syndrome (BTHS), an X-linked human disease (PMID: 16973164). BTHS patients seem to lack acyl specificity and consequently, many potential cardiolipin species can exist (PMID: 16226238).

## Reactions
1. NADH + Dihydroxyacetone phosphate + Hydrogen Ion => NAD + Glycerol 3-phosphate; catalyst: Glycerol-3-phosphate dehydrogenase [NAD(+)], cytoplasmic (GPD1)
2. Anteisotridecanoyl-CoA + Glycerol 3-phosphate => Coenzyme A + LPA(a-13:0/0:0); catalyst: Glycerol-3-phosphate acyltransferase 1, mitochondrial (GPAM)
3. Anteisopentacosanoyl-CoA + LPA(a-13:0/0:0) => Coenzyme A + PA(a-13:0/a-25:0); catalyst: 1-acyl-sn-glycerol-3-phosphate acyltransferase epsilon (AGPAT5)
4. Cytidine triphosphate + PA(a-13:0/a-25:0) => CDP-DG(a-13:0/a-25:0) + Pyrophosphate; catalyst: Phosphatidate cytidylyltransferase 2 (CDS2); EC 2.7.7.41
5. CDP-DG(a-13:0/a-25:0) + Glycerol 3-phosphate => PGP(a-13:0/a-25:0) + Cytidine monophosphate; catalyst: CDP-diacylglycerol--glycerol-3-phosphate 3-phosphatidyltransferase, mitochondrial (PGS1); EC 2.7.8.5
6. PGP(a-13:0/a-25:0) + Water => PG(a-13:0/a-25:0) + Phosphate; catalyst: Phosphatidylglycerophosphatase and protein-tyrosine phosphatase 1 (PTPMT1)
7. PG(a-13:0/a-25:0) + CDP-DG(i-20:0/i-17:0) => Cytidine monophosphate + CL(a-13:0/a-25:0/i-20:0/i-17:0); catalyst: Cardiolipin synthase (CRLS1)

## Linked pathways
Glycolysis via Dihydroxyacetone phosphate

## Proteins
Phosphatidate cytidylyltransferase 2 (CDS2, O95674); Cardiolipin synthase (CRLS1, Q9UJA2); CDP-diacylglycerol--glycerol-3-phosphate 3-phosphatidyltransferase, mitochondrial (PGS1, Q32NB8); Glycerol-3-phosphate acyltransferase 1, mitochondrial (GPAM, Q9HCL2); Glycerol-3-phosphate dehydrogenase [NAD(+)], cytoplasmic (GPD1, P21695); Phosphatidylglycerophosphatase and protein-tyrosine phosphatase 1 (PTPMT1, Q8WUK0); 1-acyl-sn-glycerol-3-phosphate acyltransferase epsilon (AGPAT5, Q9NUQ2)

## Metabolites
Anteisopentacosanoyl-CoA; Anteisotridecanoyl-CoA; CDP-DG(a-13:0/a-25:0); CDP-DG(i-20:0/i-17:0); CL(a-13:0/a-25:0/i-20:0/i-17:0); Coenzyme A; Cytidine monophosphate; Cytidine triphosphate; Dihydroxyacetone phosphate; Glycerol 3-phosphate; Hydrogen Ion; LPA(a-13:0/0:0); NAD; NADH; PA(a-13:0/a-25:0); PG(a-13:0/a-25:0); PGP(a-13:0/a-25:0); Phosphate; Pyrophosphate; Water

## References
PMID 16678169, PMID 21173190, PMID 22409430, PMID 18238778, PMID 16460752, PMID 24549054, PMID 7772607, PMID 14702039, PMID 17974005